Pathway: Caprolactam degradation - Stenotrophomonas sp. SBJS02
KEGG pathway stej00930
Organism: Stenotrophomonas sp. SBJS02 (Prokaryotes > Bacteria > other Gammaproteobacteria > Stenotrophomonas)
Derived from the reference map by orthology, which does not show that the pathway is active here.
Class: Metabolism > Xenobiotics biodegradation and metabolism

Reactions
  5-Carboxy-2-pentenoyl-CoA => (3S)-3-Hydroxyadipyl-CoA. 5-Carboxy-2-pentenoyl-CoA + H2O <=> (3S)-3-Hydroxyadipyl-CoA (R06942, EC 4.2.1.17). Catalysed by 3-hydroxyacyl-CoA dehydrogenase / enoyl-CoA hydratase / 3-hydroxybutyryl-CoA epimerase: FQS62_016560.
  (3S)-3-Hydroxyadipyl-CoA => 3-Oxoadipyl-CoA. (3S)-3-Hydroxyadipyl-CoA + NAD+ <=> 3-Oxoadipyl-CoA + NADH + H+ (R06941, EC 1.1.1.35). Catalysed by 3-hydroxyacyl-CoA dehydrogenase / enoyl-CoA hydratase / 3-hydroxybutyryl-CoA epimerase: FQS62_016560.
